# 2-Oxocarboxylic acid metabolism - Paenibacillus roseipurpureus
KEGG pathway proo01210
Organism: Paenibacillus roseipurpureus (Prokaryotes > Bacteria > Bacilli > Paenibacillus)
The steps and any description are KEGG's general ones. This genome's genes are matched to them by orthology.
Class: Pathway map

[Citrate cycle, first carbon oxidation, oxaloacetate => 2-oxoglutarate (module M00010, complete in this genome)]
(1) Oxaloacetate + Acetyl-CoA => Citrate. Citrate + CoA <=> Acetyl-CoA + H2O + Oxaloacetate (R00351, EC 2.3.3.1, 2.3.3.5). Catalysed by citrate synthase: mmgD (MJB10_11940); 2-methylcitrate synthase: citZ (MJB10_19840).
(2) Citrate => Isocitrate. Citrate <=> cis-Aconitate + H2O (R01325, EC 4.2.1.3). Catalysed by aconitate hydratase A / 2-methylisocitrate dehydratase: acnA (MJB10_02395). Then: Isocitrate <=> cis-Aconitate + H2O (R01900, EC 4.2.1.3). Catalysed by aconitate hydratase A / 2-methylisocitrate dehydratase: acnA. Alternatively: Citrate <=> Isocitrate (R01324, EC 4.2.1.3). Catalysed by aconitate hydratase A / 2-methylisocitrate dehydratase: acnA.
(3) Isocitrate => 2-Oxoglutarate. Isocitrate + NADP+ <=> Oxalosuccinate + NADPH + H+ (R01899, EC 1.1.1.42). Catalysed by isocitrate dehydrogenase: icd (MJB10_19835). Then: Oxalosuccinate <=> 2-Oxoglutarate + CO2 (R00268, EC 1.1.1.42). Catalysed by isocitrate dehydrogenase: icd. Alternatively: Isocitrate + NADP+ <=> 2-Oxoglutarate + CO2 + NADPH + H+ (R00267, EC 1.1.1.42). Catalysed by isocitrate dehydrogenase: icd.

[Ornithine biosynthesis, glutamate => ornithine (module M00028, complete in this genome)]
(1) L-Glutamate => N-Acetyl-L-glutamate. Acetyl-CoA + L-Glutamate <=> CoA + N-Acetyl-L-glutamate (R00259, EC 2.3.1.1). Catalysed by amino-acid N-acetyltransferase: MJB10_09760; glutamate N-acetyltransferase / amino-acid N-acetyltransferase: argJ (MJB10_00640).
(2) N-Acetyl-L-glutamate => N-Acetyl-L-glutamate 5-phosphate. ATP + N-Acetyl-L-glutamate <=> ADP + N-Acetyl-L-glutamate 5-phosphate (R02649, EC 2.7.2.8). Catalysed by acetylglutamate kinase: argB (MJB10_00645).
(3) N-Acetyl-L-glutamate 5-phosphate => N-Acetyl-L-glutamate 5-semialdehyde. N-Acetyl-L-glutamate 5-semialdehyde + Orthophosphate + NADP+ <=> N-Acetyl-L-glutamate 5-phosphate + NADPH + H+ (R03443, EC 1.2.1.38). Catalysed by N-acetyl-gamma-glutamyl-phosphate reductase: argC (MJB10_00635), argC (MJB10_17920).
(4) N-Acetyl-L-glutamate 5-semialdehyde => N-Acetylornithine. N-Acetylornithine + 2-Oxoglutarate <=> N-Acetyl-L-glutamate 5-semialdehyde + L-Glutamate (R02283, EC 2.6.1.11). Catalysed by acetylornithine/N-succinyldiaminopimelate aminotransferase: MJB10_00650.
(5) N-Acetylornithine => L-Ornithine. N-Acetylornithine + H2O <=> Acetate + L-Ornithine (R00669, EC 3.5.1.16). Catalysed by acetylornithine deacetylase: MJB10_04925. Alternatively: N-Acetylornithine + L-Glutamate <=> L-Ornithine + N-Acetyl-L-glutamate (R02282, EC 2.3.1.35). Catalysed by glutamate N-acetyltransferase / amino-acid N-acetyltransferase: argJ.

[Leucine biosynthesis, 2-oxoisovalerate => 2-oxoisocaproate (module M00432, complete in this genome)]
(1) 3-Methyl-2-oxobutanoic acid + Acetyl-CoA => alpha-Isopropylmalate. alpha-Isopropylmalate + CoA <=> Acetyl-CoA + 3-Methyl-2-oxobutanoic acid + H2O (R01213, EC 2.3.3.13). Catalysed by 2-isopropylmalate synthase: cimA (MJB10_18955), MJB10_21795, MJB10_22845.
(2) alpha-Isopropylmalate => (2R,3S)-3-Isopropylmalate. alpha-Isopropylmalate <=> 2-Isopropylmaleate + H2O (R03968, EC 4.2.1.33). Catalysed by 3-isopropylmalate/(R)-2-methylmalate dehydratase large subunit: leuC (MJB10_14615); 3-isopropylmalate/(R)-2-methylmalate dehydratase small subunit: leuD (MJB10_14610). Then: (2R,3S)-3-Isopropylmalate <=> 2-Isopropylmaleate + H2O (R04001, EC 4.2.1.33). Catalysed by 3-isopropylmalate/(R)-2-methylmalate dehydratase large subunit: leuC; 3-isopropylmalate/(R)-2-methylmalate dehydratase small subunit: leuD.
(3) (2R,3S)-3-Isopropylmalate => 4-Methyl-2-oxopentanoate. (2R,3S)-3-Isopropylmalate + NAD+ <=> (2S)-2-Isopropyl-3-oxosuccinate + NADH + H+ (R04426, EC 1.1.1.85). Catalysed by 3-isopropylmalate dehydrogenase: leuB (MJB10_21780). Then: 4-Methyl-2-oxopentanoate + CO2 <=> (2S)-2-Isopropyl-3-oxosuccinate (R01652). Non-enzymatic.

[Valine/isoleucine biosynthesis, pyruvate => valine / 2-oxobutanoate => isoleucine (module M00019, partly present)]
(1) Pyruvate => (S)-2-Acetolactate. (S)-2-Acetolactate + CO2 <=> 2 Pyruvate (R00226, EC 2.2.1.6). Catalysed by acetolactate synthase I/II/III large subunit: ilvB (MJB10_21810); acetolactate synthase I/III small subunit: ilvN (MJB10_21805).
(2) (S)-2-Acetolactate <=> 3-Hydroxy-3-methyl-2-oxobutanoic acid (R05071, EC 1.1.1.86). Catalysed by ketol-acid reductoisomerase: ilvC (MJB10_21800).
(3) 3-Hydroxy-3-methyl-2-oxobutanoic acid => (R)-2,3-Dihydroxy-3-methylbutanoate. (R)-2,3-Dihydroxy-3-methylbutanoate + NADP+ <=> 3-Hydroxy-3-methyl-2-oxobutanoic acid + NADPH + H+ (R04440, EC 1.1.1.86). Catalysed by ketol-acid reductoisomerase: ilvC.
- Alternative to steps 2-3: (S)-2-Acetolactate => (R)-2,3-Dihydroxy-3-methylbutanoate. (R)-2,3-Dihydroxy-3-methylbutanoate + NADP+ <=> (S)-2-Acetolactate + NADPH + H+ (R04439, EC 1.1.1.86). Catalysed by ketol-acid reductoisomerase: ilvC.
(4) (R)-2,3-Dihydroxy-3-methylbutanoate => 3-Methyl-2-oxobutanoic acid. (R)-2,3-Dihydroxy-3-methylbutanoate <=> 3-Methyl-2-oxobutanoic acid + H2O (R04441, EC 4.2.1.9). Catalysed by dihydroxy-acid dehydratase: ilvD (MJB10_05675).
(5) 3-Methyl-2-oxobutanoic acid <=> L-Valine. Reaction R01214. No gene is listed for this step.
(6) New starting compound: 2-Oxobutanoate => (S)-2-Aceto-2-hydroxybutanoate. Pyruvate + 2-Oxobutanoate <=> (S)-2-Aceto-2-hydroxybutanoate + CO2 (R08648, EC 2.2.1.6). Catalysed by acetolactate synthase I/II/III large subunit: ilvB; acetolactate synthase I/III small subunit: ilvN.
(7) (S)-2-Aceto-2-hydroxybutanoate <=> (R)-3-Hydroxy-3-methyl-2-oxopentanoate (R05069, EC 1.1.1.86). Catalysed by ketol-acid reductoisomerase: ilvC.
(8) (R)-3-Hydroxy-3-methyl-2-oxopentanoate => (R)-2,3-Dihydroxy-3-methylpentanoate. (R)-2,3-Dihydroxy-3-methylpentanoate + NADP+ <=> (R)-3-Hydroxy-3-methyl-2-oxopentanoate + NADPH + H+ (R05068, EC 1.1.1.86). Catalysed by ketol-acid reductoisomerase: ilvC.
(9) (R)-2,3-Dihydroxy-3-methylpentanoate => (S)-3-Methyl-2-oxopentanoic acid. (R)-2,3-Dihydroxy-3-methylpentanoate <=> (S)-3-Methyl-2-oxopentanoic acid + H2O (R05070, EC 4.2.1.9). Catalysed by dihydroxy-acid dehydratase: ilvD.
(10) (S)-3-Methyl-2-oxopentanoic acid <=> L-Isoleucine. Reaction R02199. No gene is listed for this step.

[Isoleucine biosynthesis, pyruvate => 2-oxobutanoate (module M00535, partly present)]
(1) Pyruvate => (R)-2-Methylmalate. Reaction R07399. No gene is listed for this step.
(2) (R)-2-Methylmalate => 2-Methylmaleate. (R)-2-Methylmalate <=> 2-Methylmaleate + H2O (R03896, EC 4.2.1.35). Catalysed by 3-isopropylmalate/(R)-2-methylmalate dehydratase large subunit: leuC; 3-isopropylmalate/(R)-2-methylmalate dehydratase small subunit: leuD.
(3) 2-Methylmaleate => D-erythro-3-Methylmalate. 2-Methylmaleate + H2O <=> D-erythro-3-Methylmalate (R03898, EC 4.2.1.35). Catalysed by 3-isopropylmalate/(R)-2-methylmalate dehydratase large subunit: leuC; 3-isopropylmalate/(R)-2-methylmalate dehydratase small subunit: leuD.
(4) D-erythro-3-Methylmalate => 2-Oxobutanoate. 2-Oxobutanoate + CO2 + NADH + H+ <=> D-erythro-3-Methylmalate + NAD+ (R00994, EC 1.1.1.85). Catalysed by 3-isopropylmalate dehydrogenase: leuB.

[Further reactions]
- L-Aspartate => 4-Phospho-L-aspartate. ATP + L-Aspartate <=> ADP + 4-Phospho-L-aspartate (R00480, EC 2.7.2.4). Catalysed by aspartate kinase: dapG (MJB10_11595), MJB10_15715.
- 4-Phospho-L-aspartate => L-Aspartate 4-semialdehyde. L-Aspartate 4-semialdehyde + Orthophosphate + NADP+ <=> 4-Phospho-L-aspartate + NADPH + H+ (R02291, EC 1.2.1.11). Catalysed by aspartate-semialdehyde dehydrogenase: asd (MJB10_09025).
- 2-Oxoglutarate => Succinyl-CoA. 2 Reduced ferredoxin + Succinyl-CoA + CO2 + 2 H+ <=> 2 Oxidized ferredoxin + 2-Oxoglutarate + CoA (R01197, EC 1.2.7.11, 1.2.7.3). Catalysed by 2-oxoglutarate/2-oxoacid ferredoxin oxidoreductase subunit alpha: MJB10_11715; 2-oxoglutarate/2-oxoacid ferredoxin oxidoreductase subunit beta: MJB10_11720.
- 2-Oxoglutarate => Succinyl-CoA. 2-Oxoglutarate + CoA + NAD+ <=> Succinyl-CoA + CO2 + NADH + H+ (R08549, EC 1.2.1.105). Catalysed by dihydrolipoyl dehydrogenase: lpdA (MJB10_07390), lpdA (MJB10_15510).
- 2-Oxoadipate => Glutaryl-CoA. 2-Oxoadipate + CoA + NAD+ <=> Glutaryl-CoA + CO2 + NADH + H+ (R01933, EC 1.2.1.-). Catalysed by dihydrolipoyl dehydrogenase: lpdA.
- 2-Oxoadipate <=> L-2-Aminoadipate. L-2-Aminoadipate + 2-Oxoglutarate <=> 2-Oxoadipate + L-Glutamate (R01939, EC 2.6.1.39). Catalysed by 2-aminoadipate transaminase: MJB10_21790.
- Pyruvate => Acetyl-CoA. Pyruvate + CoA + NAD+ <=> Acetyl-CoA + CO2 + NADH + H+ (R00209, EC 1.2.1.104). Catalysed by pyruvate dehydrogenase E1 component subunit alpha: pdhA (MJB10_07375); pyruvate dehydrogenase E1 component subunit beta: MJB10_07380; dihydrolipoyl dehydrogenase: lpdA; pyruvate dehydrogenase E2 component (dihydrolipoyllysine-residue acetyltransferase): MJB10_07385.
- Pyruvate => Acetyl-CoA. 2 Reduced ferredoxin + Acetyl-CoA + CO2 + 2 H+ <=> 2 Oxidized ferredoxin + Pyruvate + CoA (R01196, EC 1.2.7.1, 1.2.7.11). Catalysed by pyruvate ferredoxin oxidoreductase alpha subunit: MJB10_11775; pyruvate ferredoxin oxidoreductase gamma subunit: MJB10_11770; 2-oxoglutarate/2-oxoacid ferredoxin oxidoreductase subunit alpha: MJB10_11715; 2-oxoglutarate/2-oxoacid ferredoxin oxidoreductase subunit beta: MJB10_11720.
- 3-Methyl-2-oxobutanoic acid => 2-Methylpropanoyl-CoA. 3-Methyl-2-oxobutanoic acid + CoA + NAD+ <=> 2-Methylpropanoyl-CoA + CO2 + NADH + H+ (R01210, EC 1.2.1.25). Catalysed by 2-oxoisovalerate dehydrogenase E1 component subunit alpha: MJB10_15505; 2-oxoisovalerate dehydrogenase E1 component subunit beta: MJB10_15500; dihydrolipoyl dehydrogenase: lpdA; 2-oxoisovalerate dehydrogenase E2 component (dihydrolipoyl transacylase): MJB10_15495.
- 2-Oxobutanoate => Propanoyl-CoA. 2 Oxidized ferredoxin + 2-Oxobutanoate + CoA <=> 2 Reduced ferredoxin + Propanoyl-CoA + CO2 + 2 H+ (R01199, EC 1.2.7.1). Catalysed by pyruvate ferredoxin oxidoreductase alpha subunit: MJB10_11775; pyruvate ferredoxin oxidoreductase gamma subunit: MJB10_11770.
- (S)-3-Methyl-2-oxopentanoic acid => (S)-2-Methylbutanoyl-CoA. (S)-3-Methyl-2-oxopentanoic acid + CoA + NAD+ <=> (S)-2-Methylbutanoyl-CoA + CO2 + NADH + H+ (R03171, EC 1.2.1.25). Catalysed by 2-oxoisovalerate dehydrogenase E1 component subunit alpha: MJB10_15505; 2-oxoisovalerate dehydrogenase E1 component subunit beta: MJB10_15500; dihydrolipoyl dehydrogenase: lpdA; 2-oxoisovalerate dehydrogenase E2 component (dihydrolipoyl transacylase): MJB10_15495.
- alpha-Isopropylmalate => (2R,3S)-3-Isopropylmalate. (2R,3S)-3-Isopropylmalate <=> alpha-Isopropylmalate (R10170, EC 4.2.1.33). Catalysed by 3-isopropylmalate/(R)-2-methylmalate dehydratase large subunit: leuC; 3-isopropylmalate/(R)-2-methylmalate dehydratase small subunit: leuD.
- (2R,3S)-3-Isopropylmalate => 4-Methyl-2-oxopentanoate. (2R,3S)-3-Isopropylmalate + NAD+ <=> 4-Methyl-2-oxopentanoate + CO2 + NADH + H+ (R10052, EC 1.1.1.85). Catalysed by 3-isopropylmalate dehydrogenase: leuB.
- 4-Methyl-2-oxopentanoate => 3-Methylbutanoyl-CoA. 4-Methyl-2-oxopentanoate + CoA + NAD+ <=> 3-Methylbutanoyl-CoA + CO2 + NADH + H+ (R01651, EC 1.2.1.25). Catalysed by 2-oxoisovalerate dehydrogenase E1 component subunit alpha: MJB10_15505; 2-oxoisovalerate dehydrogenase E1 component subunit beta: MJB10_15500; dihydrolipoyl dehydrogenase: lpdA; 2-oxoisovalerate dehydrogenase E2 component (dihydrolipoyl transacylase): MJB10_15495.
- L-Alanine <=> Pyruvate. L-Alanine + Glyoxylate <=> Pyruvate + Glycine (R00369, EC 2.6.1.-). Catalysed by 2-aminoadipate transaminase: MJB10_21790.
- 2-(2'-Methylthio)ethylmalic acid <=> 3-(2'-Methylthio)ethylmalic acid (R08620, EC 4.2.1.170). Catalysed by 3-isopropylmalate/(R)-2-methylmalate dehydratase large subunit: leuC.
- 2-(3'-Methylthio)propylmalic acid <=> 3-(3'-Methylthio)propylmalic acid (R08624, EC 4.2.1.170). Catalysed by 3-isopropylmalate/(R)-2-methylmalate dehydratase large subunit: leuC.
- 2-(4'-Methylthio)butylmalic acid <=> 3-(4'-Methylthio)butylmalic acid (R08628, EC 4.2.1.170). Catalysed by 3-isopropylmalate/(R)-2-methylmalate dehydratase large subunit: leuC.
- 2-(5'-Methylthio)pentylmalic acid <=> 3-(5'-Methylthio)pentylmalic acid (R08634, EC 4.2.1.170). Catalysed by 3-isopropylmalate/(R)-2-methylmalate dehydratase large subunit: leuC.
- 2-(6'-Methylthio)hexylmalic acid <=> 3-(6'-Methylthio)hexylmalic acid (R08641, EC 4.2.1.170). Catalysed by 3-isopropylmalate/(R)-2-methylmalate dehydratase large subunit: leuC.
- 2-(7'-Methylthio)heptylmalic acid <=> 3-(7'-Methylthio)heptylmalic acid (R08645, EC 4.2.1.170). Catalysed by 3-isopropylmalate/(R)-2-methylmalate dehydratase large subunit: leuC.

[Modules complete in this genome]
- Ornithine biosynthesis, glutamate => ornithine (M00028)
- Citrate cycle, first carbon oxidation, oxaloacetate => 2-oxoglutarate (M00010)
- Citrate cycle, second carbon oxidation, 2-oxoglutarate => oxaloacetate (M00011)
- Leucine biosynthesis, 2-oxoisovalerate => 2-oxoisocaproate (M00432)
- Pyruvate oxidation, pyruvate => acetyl-CoA (M00307)
